One subsystem of M_xanthus_model_V5_3 (BondonMickael/M_xanthus-E_coli-Predation), a genome-scale metabolic model of an organism or community that the file does not name: 10 reactions and 8 genes.
The model file names no subsystems; reactions are grouped by the subsystem or pathway that their identifiers have in BiGG, VMH, KEGG or MetaCyc, so a group may be only a fragment of its pathway.

1. chitobiose N-acetylglucosaminohydrolase [c], EC 3.2.1.52
   Chitobiose + H2O => 2 N-Acetyl-D-glucosamine  (cytosol)
   Genes: MXAN_4587

2. Acetyl-CoA:D-glucosamine-1-phosphate N-acetyltransferase, EC 2.3.1.157
   Acetyl-CoA + D-Glucosamine1-phosphate => N-Acetyl-D-glucosamine1-phosphate + CoA + H+  (cytosol)
   Genes: MXAN_1385

3. UTP:N-acetyl-alpha-D-glucosamine-1-phosphate uridylyltransferase, EC 2.7.7.23
   N-Acetyl-D-glucosamine1-phosphate + H+ + UTP => PPi + UDP-N-acetylglucosamine  (cytosol)
   Genes: MXAN_1385

4. UDP-N-acetyl-D-glucosamine 2-epimerase, EC 5.1.3.14, 3.2.1.183
   H2O + UDP-N-acetylglucosamine => N-Acetyl-D-mannosamine + H+ + UDP  (cytosol)
   Genes: MXAN_1101

5. UDP-N-acetyl-D-glucosamine 2-epimerase, EC 5.1.3.14
   UDP-N-acetylglucosamine <=> UDP-N-acetyl-D-mannosamine  (cytosol)
   Genes: MXAN_1101

6. Phosphoenolpyruvate:UDP-N-acetyl-D-glucosamine 1-carboxyvinyl-transferase [c], EC 2.5.1.7
   Phosphoenolpyruvate + UDP-N-acetylglucosamine => Phosphate + UDP-N-acetylglucosamine enolpyruvate  (cytosol)
   Genes: MXAN_4909

7. UDP-N-acetylmuramate:NADP+ oxidoreductase, EC 1.1.1.158, 1.3.1.98
   H+ + NADPH + UDP-N-acetylglucosamine enolpyruvate => NADP + UDP-MurNAc  (cytosol)
   Genes: MXAN_5602 or MXAN_5602

8. UDP-N-acetyl-D-glucosamine:NAD+ 6-oxidoreductase, EC 1.1.1.136
   H2O + 2 NAD + UDP-N-acetylglucosamine <=> UDP-N-acetyl-D-glucosaminouronate + 3 H+ + 2 NADH  (cytosol)
   Genes: MXAN_2689

9. D-Glucosamine 1-phosphate 1,6-phosphomutase, EC 5.4.2.10
   D-Glucosamine1-phosphate <=> D-Glucosamine phosphate  (cytosol)
   Genes: MXAN_4352

10. D-glucosamine-6-phosphate aminohydrolase (ketol isomerizing) [c], EC 3.5.99.6
   D-Glucosamine phosphate + H2O => D-fructose-6-phosphate + NH3  (cytosol)
   Genes: MXAN_6371

Subsystem: Amino sugar and nucleotide sugar metabolism